1465490.0 (lanl/friendlyNets): molybdenum cofactor biosynthesis
Organism: Parafilimonas terrae
6 reactions and 9 genes.
The model file names no subsystems; reactions are grouped by the subsystem or pathway that their identifiers have in BiGG, VMH, KEGG or MetaCyc, so a group may be only a fragment of its pathway.

1. adenylyltransferase and sulfurtransferase MOCS3, EC 2.7.7.80
   Carboxyadenylated-MPT-synthases + PPi => MPT-Synthases + ATP  (cytosol)
   Genes: MBE7199804.1 or MBE7203531.1

2. thiocarboxylated molybdopterin synthase:cyclic pyranopterin monophosphate sulfurtransferase, EC 2.8.1.12
   Molybdopterin + 2 MPT-Synthases => H2O + 8-amino-2,12,12-trihydroxy-4,4a,5a,6,9,10,11,11a,12,12a-decahydro-[1,3,2]dioxaphosphinino[4',5':5,6]pyrano[3,2-g]pteridine 2-oxide + 2 Thiocarboxylated-MPT-synthases  (cytosol)
   Genes: MBE7204041.1 or MBE7201642.1

3. rxn41896_c0, EC 2.8.1.12
   8-amino-2,12,12-trihydroxy-4,4a,5a,6,9,10,11,11a,12,12a-decahydro-[1,3,2]dioxaphosphinino[4',5':5,6]pyrano[3,2-g]pteridine 2-oxide + 2 Thiocarboxylated-MPT-synthases + H2O <=> Molybdopterin + 2 C-terminal Gly-Gly residue + 4 H+  (cytosol)
   Genes: MBE7204041.1 or MBE7201642.1

4. ATP:molybdopterin adenylyltransferase, EC 2.7.7.75
   ATP + Molybdopterin <=> PPi + 5'-O-{[({[(5aR,8R,9aR)-2-amino-4-oxo-6-sulfanyl-7-sulfido-3,5,5a,8,9a,10-hexahydro-4H-pyrano[3,2-g]pteridin-8-yl]methoxy}phosphinato)oxy]phosphinato}adenosine  (cytosol)
   Genes: MBE7196802.1

5. adenylyl-molybdopterin:molybdate molybdate transferase (AMP-forming), EC 2.10.1.1
   Molybdate + 5'-O-{[({[(5aR,8R,9aR)-2-amino-4-oxo-6-sulfanyl-7-sulfido-3,5,5a,8,9a,10-hexahydro-4H-pyrano[3,2-g]pteridin-8-yl]methoxy}phosphinato)oxy]phosphinato}adenosine + H+ => Mo-molybdopterin + H2O + AMP  (cytosol)
   Genes: MBE7202450.1 or MBE7198829.1 or MBE7199045.1

6. rxn45425_c0, EC 4.1.99.22
   A(H2) + S-Adenosyl-L-methionine + GTP <=> an oxidized electron carrier + (8S)-3',8-cyclo-7,8-dihydroguanosine 5'-triphosphate + L-Methionine + H+ + 5'-Deoxyadenosine  (cytosol)
   Genes: MBE7196803.1